One subsystem of AGORA2 Yersinia pseudotuberculosis IP 32953, a genome-scale metabolic model of Yersinia pseudotuberculosis IP 32953, version 2.01: 9 reactions and 10 genes.

1. Ferrochelatase, Cytosol
   Fe2+ + Protoporphyrin → 2 H+ + Protoheme  (cytosol)
   Genes: BZ17_RS08385

2. Heme O synthase, EC 2.5.1.-
   Farnesyl diphosphate + H2O + Protoheme → Heme O + Diphosphate  (cytosol)
   Genes: BZ17_RS08630

3. glutamate-1-semialdehyde aminotransferase, EC 5.4.3.8
   L-Glutamate 1-semialdehyde ⇌ 5-Amino-4-oxopentanoate  (cytosol)
   Genes: BZ17_RS09755

4. Porphobilinogen Synthase, EC 4.2.1.24
   2 5-Amino-4-oxopentanoate → 2 H2O + H+ + Porphobilinogen  (cytosol)
   Genes: BZ17_RS12365 or hemB [WP_002211541.1]

5. Hydroxymethylbilane Synthase, EC 2.5.1.61, 4.3.1.8
   H2O + 4 Porphobilinogen → Hydroxymethylbilane + 4 Ammonium  (cytosol)
   Genes: BZ17_RS12770

6. Uroporphyrinogen-Iii Synthase, EC 4.2.1.75
   Hydroxymethylbilane → H2O + Uroporphyrinogen III  (cytosol)
   Genes: WP_011191507.1 or BZ17_RS12775

7. Uroporphyrinogen Decarboxylase (Uroporphyrinogen Iii), EC 4.1.1.37
   4 H+ + Uroporphyrinogen III → 4 CO2 + Coproporphyrinogen III  (cytosol)
   Genes: BZ17_RS12145

8. Coproporphyrinogen Oxidase (O2 Required), EC 1.3.3.3
   Coproporphyrinogen III + 2 H+ + O2 → 2 CO2 + 2 H2O + Protoporphyrinogen IX  (cytosol)
   Genes: BZ17_RS20315

9. uroporphyrinogen decarboxylase (uroporphyrinogen I), EC 4.1.1.37
   UroporphyrinogenI + 4 H+ → 4 CO2 + Coproporphyrinogen I  (cytosol)
   Genes: BZ17_RS12145

Genes: BZ17_RS20315, BZ17_RS08385, BZ17_RS09755, BZ17_RS08630, BZ17_RS12770, BZ17_RS12365, hemB, WP_011191507.1, BZ17_RS12775, BZ17_RS12145

Subsystem: Heme synthesis